Transport, ER membrane in Yarrowia lipolytica
Subsystem of Genome-scale model of Yarrowia lipolytica W29 (yhong075-sketch/iyali26_gem), a genome-scale metabolic model of Yarrowia lipolytica. It holds 55 reactions.

1. laurate transport, cytoplasm-ER membrane (R1569)
   laurate [cytoplasm] ⇌ laurate [endosomal membrane]

2. myristate transport, cytoplasm-ER membrane (R1570)
   myristate [cytoplasm] ⇌ myristate [endosomal membrane]

3. palmitate transport, cytoplasm-ER membrane (R1571)
   palmitate [cytoplasm] ⇌ palmitate [endosomal membrane]

4. palmitoleate transport, cytoplasm-ER membrane (R1572)
   palmitoleate [cytoplasm] ⇌ palmitoleate [endosomal membrane]

5. stearate transport, cytoplasm-ER membrane (R1573)
   stearate [cytoplasm] ⇌ stearate [endosomal membrane]

6. oleate transport, cytoplasm-ER membrane (R1574)
   oleate [cytoplasm] ⇌ oleate [endosomal membrane]

7. malonyl-CoA transport, cytoplasm-ER membrane (R1575)
   malonyl-CoA [cytoplasm] ⇌ malonyl-CoA [endosomal membrane]

8. lauroyl-CoA transport, cytoplasm-ER membrane (R1576)
   lauroyl-CoA [cytoplasm] ⇌ lauroyl-CoA [endosomal membrane]

9. myristoyl-CoA transport, cytoplasm-ER membrane (R1577)
   myristoyl-CoA [cytoplasm] ⇌ myristoyl-CoA [endosomal membrane]

10. palmitoyl-CoA transport, cytoplasm-ER membrane (R1578)
   palmitoyl-CoA [cytoplasm] ⇌ palmitoyl-CoA [endosomal membrane]

11. palmitoleoyl-CoA transport, cytoplasm-ER membrane (R1579)
   palmitoleoyl-CoA [cytoplasm] ⇌ palmitoleoyl-CoA [endosomal membrane]

12. stearoyl-CoA transport, cytoplasm-ER membrane (R1580), EC 3.6.3.47
   stearoyl-CoA [cytoplasm] ⇌ stearoyl-CoA [endosomal membrane]

13. oleoyl-CoA transport, cytoplasm-ER membrane (R1581)
   oleoyl-CoA [cytoplasm] ⇌ oleoyl-CoA [endosomal membrane]

14. icosanoyl-CoA transport, cytoplasm-ER membrane (R1582)
   icosanoyl-CoA [cytoplasm] ⇌ icosanoyl-CoA [endosomal membrane]

15. docosanoyl-CoA transport, cytoplasm-ER membrane (R1583)
   docosanoyl-CoA [cytoplasm] ⇌ docosanoyl-CoA [endosomal membrane]

16. tetracosanoyl-CoA transport, cytoplasm-ER membrane (R1584)
   tetracosanoyl-CoA [cytoplasm] ⇌ tetracosanoyl-CoA [endosomal membrane]

17. hexacosanoyl-CoA transport, cytoplasm-ER membrane (R1585)
   hexacosanoyl-CoA [cytoplasm] ⇌ hexacosanoyl-CoA [endosomal membrane]

18. H+ transport, cytoplasm-ER membrane (R1586)
   H+_p+1 [cytoplasm] ⇌ H+_p+1 [endosomal membrane]

19. H2O transport, cytoplasm-ER membrane (R1587)
   H2O [cytoplasm] ⇌ H2O [endosomal membrane]

20. CO2 transport, cytoplasm-ER membrane (R1588)
   CO2 [cytoplasm] ⇌ CO2 [endosomal membrane]

21. coenzyme A transport, cytoplasm-ER membrane (R1589)
   CoA [cytoplasm] ⇌ CoA [endosomal membrane]

22. NADPH transport, cytoplasm-ER membrane (R1590)
   NADPH [cytoplasm] ⇌ NADPH [endosomal membrane]

23. NADP(+) transport, cytoplasm-ER membrane (R1591)
   NADP(+)_C21H28N7O17P3 [cytoplasm] ⇌ NADP(+)_C21H28N7O17P3 [endosomal membrane]

24. O2 transport, cytoplasm-ER membrane (R1592)
   oxygen [cytoplasm] ⇌ oxygen [endosomal membrane]

25. NADH transport, cytoplasm-ER membrane (R1593)
   NADH [cytoplasm] ⇌ NADH [endosomal membrane]

26. NAD transport, cytoplasm-ER membrane (R1594)
   NAD [cytoplasm] ⇌ NAD [endosomal membrane]

27. glycerol 3-phosphate transport, cytoplasm-ER membrane (R1595)
   glycerol 3-phosphate [cytoplasm] ⇌ glycerol 3-phosphate [endosomal membrane]

28. dihydroxyacetone phosphate transport, cytoplasm-ER membrane (R1596)
   dihydroxyacetone phosphate [cytoplasm] ⇌ dihydroxyacetone phosphate [endosomal membrane]

29. diphosphate transport, cytoplasm-ER membrane (R1597)
   diphosphate [cytoplasm] ⇌ diphosphate [endosomal membrane]

30. phosphate transport, cytoplasm-ER membrane (R1598)
   phosphate [cytoplasm] ⇌ phosphate [endosomal membrane]

31. CTP transport, cytoplasm-ER membrane (R1599)
   CTP [cytoplasm] ⇌ CTP [endosomal membrane]

32. CDP transport, cytoplasm-ER membrane (R1600)
   CDP [cytoplasm] ⇌ CDP [endosomal membrane]

33. CMP transport, cytoplasm-ER membrane (R1601)
   CMP [cytoplasm] ⇌ CMP [endosomal membrane]

34. CDP-ethanolamine transport, cytoplasm-ER membrane (R1602)
   CDP-ethanolamine [cytoplasm] ⇌ CDP-ethanolamine [endosomal membrane]

35. CDP-choline transport, cytoplasm-ER membrane (R1603)
   CDP-choline [cytoplasm] ⇌ CDP-choline [endosomal membrane]

36. ATP transport, cytoplasm-ER membrane (R1604)
   ATP [cytoplasm] ⇌ ATP [endosomal membrane]

37. AMP transport, cytoplasm-ER membrane (R1605)
   AMP [cytoplasm] ⇌ AMP [endosomal membrane]

38. L-serine transport, cytoplasm-ER membrane (R1606)
   L-serine [cytoplasm] ⇌ L-serine [endosomal membrane]

39. myo-inositol transport, cytoplasm-ER membrane (R1607)
   myo-inositol [cytoplasm] ⇌ myo-inositol [endosomal membrane]

40. S-adenosyl-L-methionine transport, cytoplasm-ER membrane (R1608)
   S-adenosyl-L-methionine [cytoplasm] ⇌ S-adenosyl-L-methionine [endosomal membrane]

41. S-adenosyl-L-homocysteine transport, cytoplasm-ER membrane (R1609)
   S-adenosyl-L-homocysteine [cytoplasm] ⇌ S-adenosyl-L-homocysteine [endosomal membrane]

42. episterol transport, cytoplasm-ER membrane (R1610)
   episterol [cytoplasm] ⇌ episterol [endosomal membrane]

43. fecosterol transport, cytoplasm-ER membrane (R1611)
   fecosterol [cytoplasm] ⇌ fecosterol [endosomal membrane]

44. lanosterol transport, cytoplasm-ER membrane (R1612)
   lanosterol [cytoplasm] ⇌ lanosterol [endosomal membrane]

45. ergosterol transport, cytoplasm-ER membrane (R1613)
   ergosterol [cytoplasm] ⇌ ergosterol [endosomal membrane]

46. zymosterol transport, cytoplasm-ER membrane (R1614)
   zymosterol [cytoplasm] ⇌ zymosterol [endosomal membrane]

47. sn-glycero-3-phosphocholine transport, ER membrane-cytoplasm (R1615)
   sn-glycero-3-phosphocholine [endosomal membrane] ⇌ sn-glycero-3-phosphocholine [cytoplasm]

48. phosphatidyl-L-serine transport, ER membrane-cytoplasm (R1704)
   phosphatidyl-L-serine [endosomal membrane] ⇌ phosphatidyl-L-serine [cytoplasm]

49. phosphatidylcholine transport, ER membrane-cytoplasm (R1705)
   phosphatidylcholine [endosomal membrane] ⇌ phosphatidylcholine [cytoplasm]

50. phosphatidylethanolamine transport, ER membrane-cytoplasm (R1706)
   phosphatidylethanolamine [endosomal membrane] ⇌ phosphatidylethanolamine [cytoplasm]

51. triglyceride transport, ER membrane-cytoplasm (R1707)
   triglyceride [endosomal membrane] ⇌ triglyceride [cytoplasm]

52. diglyceride transport, cytoplasm-ER membrane (R1776)
   diglyceride [cytoplasm] ⇌ diglyceride [endosomal membrane]

53. 1-phosphatidyl-1D-myo-inositol transport, cytoplasm-ER membrane (R1777)
   1-phosphatidyl-1D-myo-inositol [cytoplasm] ⇌ 1-phosphatidyl-1D-myo-inositol [endosomal membrane]

54. linoleoyl-CoA transport, cytoplasm-ER membrane (R1878)
   linoleoyl-CoA [cytoplasm] ⇌ linoleoyl-CoA [endosomal membrane]

55. Glyceron phosphate transport (R2091)
   acylglycerone phosphate [endosomal membrane] ⇌ Glyceron phosphate [cytoplasm]